939 (emmaatlls/git_repository_emma): Tyrosine, Tryptophan, and Phenylalanine Metabolism
Organism: an organism or community that the file does not name
21 reactions and 27 genes.
The model file names no subsystems; reactions are grouped by the subsystem or pathway that their identifiers have in BiGG, VMH, KEGG or MetaCyc, so a group may be only a fragment of its pathway.

1. Amidase (AMID2), EC 3.5.1.11, 3.5.1.4
   H2O + 2 Phenylacetamide → Ammonium + Phenylacetic acid  (cytosol)
   Genes: GFFONJ_00378

2. 3-deoxy-D-arabino-heptulosonate 7-phosphate synthetase (DDPA), EC 2.5.1.54
   D-Erythrose 4-phosphate + H2O + Phosphoenolpyruvate → 2-Dehydro-3-deoxy-D-arabino-heptonate 7-phosphate + Phosphate  (cytosol)
   Genes: GFFONJ_00034 or GFFONJ_02799

3. 3-dehydroquinate synthase (DHQS), EC 4.2.3.4
   2-Dehydro-3-deoxy-D-arabino-heptonate 7-phosphate → 3-Dehydroquinate + Phosphate  (cytosol)
   Genes: GFFONJ_01487 or GFFONJ_03405

4. 3-dehydroquinate dehydratase, irreversible (DHQTi), EC 4.2.1.10
   3-Dehydroquinate → 3-Dehydroshikimate + H2O  (cytosol)
   Genes: GFFONJ_01531 or GFFONJ_02371 or GFFONJ_03405 or GFFONJ_03630

5. Shikimate dehydrogenase (SHK3Dr), EC 1.1.1.25, 1.1.1.282
   3-Dehydroshikimate + H+ + NADPH ⇌ NADP+ + Shikimate  (cytosol)
   Genes: GFFONJ_01157 or GFFONJ_02366 or GFFONJ_03405

6. Shikimate kinase (SHKK), EC 2.7.1.71
   ATP + Shikimate → ADP + H+ + Shikimate 5-phosphate  (cytosol)
   Genes: GFFONJ_01488 or GFFONJ_03405

7. 3-phosphoshikimate 1-carboxyvinyltransferase (PSCVT), EC 2.5.1.19
   Phosphoenolpyruvate + Shikimate 5-phosphate ⇌ 5-O-(1-Carboxyvinyl)-3-phosphoshikimate + Phosphate  (cytosol)
   Genes: GFFONJ_01433 or GFFONJ_03405

8. Chorismate synthase (CHORS), EC 4.2.3.5
   5-O-(1-Carboxyvinyl)-3-phosphoshikimate → Chorismate + Phosphate  (cytosol)
   Genes: GFFONJ_00176

9. Anthranilate synthase (ANS), EC 4.1.3.27
   Chorismate + L-Glutamine → Anthranilate + L-Glutamate + H+ + Pyruvate  (cytosol)
   Genes: GFFONJ_03607 or (GFFONJ_03606 and GFFONJ_03607)

10. Anthranilate phosphoribosyltransferase (ANPRT), EC 2.4.2.18
   Anthranilate + 5-Phospho-alpha-D-ribose 1-diphosphate → Diphosphate + N-(5-Phospho-D-ribosyl)anthranilate  (cytosol)
   Genes: GFFONJ_03607 or GFFONJ_03608

11. Phosphoribosylanthranilate isomerase (irreversible) (PRAIi), EC 5.3.1.24
   N-(5-Phospho-D-ribosyl)anthranilate → 1-(2-Carboxyphenylamino)-1-deoxy-D-ribulose 5-phosphate  (cytosol)
   Genes: GFFONJ_01035

12. Indole-3-glycerol-phosphate synthase (IGPS), EC 4.1.1.48
   1-(2-Carboxyphenylamino)-1-deoxy-D-ribulose 5-phosphate + H+ → C'-(3-Indolyl)-glycerol 3-phosphate + CO2 + H2O  (cytosol)
   Genes: GFFONJ_03609

13. Tryptophan synthase (indoleglycerol phosphate) (TRPS3), EC 4.1.2.8, 4.2.1.20
   C'-(3-Indolyl)-glycerol 3-phosphate → Glyceraldehyde 3-phosphate + Indole  (cytosol)
   Genes: GFFONJ_01036 and GFFONJ_01037

14. Tryptophan synthase (indole) (TRPS2), EC 4.2.1.122, 4.2.1.20
   Indole + L-Serine → H2O + L-Tryptophan  (cytosol)
   Genes: GFFONJ_01036 and GFFONJ_01037

15. Phenylalanine transaminase (PHETA1), EC 2.6.1.1, 2.6.1.5, 2.6.1.57, 2.6.1.9
   2-Oxoglutarate + L-Phenylalanine ⇌ L-Glutamate + Phenylpyruvate  (cytosol)
   Genes: GFFONJ_00334 or GFFONJ_00577 or GFFONJ_01434 or GFFONJ_02843 or GFFONJ_03088 or GFFONJ_03628

16. Tyrosine transaminase (TYRTA), EC 2.6.1.1, 2.6.1.5, 2.6.1.57, 2.6.1.9
   2-Oxoglutarate + L-Tyrosine ⇌ 3-(4-Hydroxyphenyl)pyruvate + L-Glutamate  (cytosol)
   Genes: GFFONJ_00334 or GFFONJ_00577 or GFFONJ_01434 or GFFONJ_02843 or GFFONJ_03088 or GFFONJ_03628

17. Tyrosine transaminase  irreversible (TYRTAi), EC 2.6.1.1, 2.6.1.5, 2.6.1.57, 2.6.1.9
   3-(4-Hydroxyphenyl)pyruvate + L-Glutamate → 2-Oxoglutarate + L-Tyrosine  (cytosol)
   Genes: GFFONJ_02843

18. Chorismate mutase (CHORM), EC 5.4.99.5
   Chorismate → Prephenate  (cytosol)
   Genes: GFFONJ_00490

19. Prephenate dehydrogenase (PPND), EC 1.3.1.12
   NAD+ + Prephenate → 3-(4-Hydroxyphenyl)pyruvate + CO2 + NADH  (cytosol)
   Genes: GFFONJ_01433

20. Prephenate dehydratase (PPNDH), EC 4.2.1.51, 4.2.1.91
   H+ + Prephenate → CO2 + H2O + Phenylpyruvate  (cytosol)
   Genes: GFFONJ_00490

21. Indole 3 pyruvate decarboxylase (INDPYRD), EC 4.1.1.43, 4.1.1.74
   H+ + Indolepyruvate ⇌ CO2 + Indole 3 acetaldehyde  (cytosol)

Genes: GFFONJ_00378, GFFONJ_03607, GFFONJ_03608, GFFONJ_03606, GFFONJ_00490, GFFONJ_00176, GFFONJ_00034, GFFONJ_02799, GFFONJ_01487, GFFONJ_03405, GFFONJ_01531, GFFONJ_02371, GFFONJ_03630, GFFONJ_03609, GFFONJ_00334, GFFONJ_00577, GFFONJ_01434, GFFONJ_02843, GFFONJ_03088, GFFONJ_03628, GFFONJ_01433, GFFONJ_01035, GFFONJ_01157, GFFONJ_02366, GFFONJ_01488, GFFONJ_01036, GFFONJ_01037